Starch and sucrose metabolism in Listeria monocytogenes SLCC 2540
Subsystem of AGORA 1.03 Listeria monocytogenes SLCC 2540, a genome-scale metabolic model of Listeria monocytogenes SLCC 2540. It holds 17 reactions and 17 genes.

1. 1,4-beta-D-Glucan glucohydrolase (BGLA), EC 3.2.1.21, 3.2.1.74
   cellobiose + H2O -> 2 D-glucose  (cytosol)
   Genes: 879089.6.peg.578 or 879089.6.peg.284 or 879089.6.peg.387 or 879089.6.peg.270 or 879089.6.peg.1809 or 879089.6.peg.315 or 879089.6.peg.2836 or 879089.6.peg.2816

2. beta-glucosidase (methyl-alpha-D-glucoside) (MADGBG)
   H2O + alpha-Methyl-D-glucoside <-> D-glucose + methanol  (cytosol)
   Genes: 879089.6.peg.578 or 879089.6.peg.284 or 879089.6.peg.387 or 879089.6.peg.270 or 879089.6.peg.1809 or 879089.6.peg.315 or 879089.6.peg.2836 or 879089.6.peg.2816

3. beta-glucosidase (MBDGBG)
   H2O + beta-Methylglucoside <-> D-glucose + methanol  (cytosol)
   Genes: 879089.6.peg.578 or 879089.6.peg.284 or 879089.6.peg.387 or 879089.6.peg.270 or 879089.6.peg.1809 or 879089.6.peg.315 or 879089.6.peg.2836 or 879089.6.peg.2816

4. Maltose phosphorylase (MLTP4)
   Maltose + phosphate <-> beta D-Glucose 1-phosphate + D-glucose  (cytosol)
   Genes: 879089.6.peg.2886 and (879089.6.peg.2886 or 879089.6.peg.2216)

5. alpha,alpha-Trehalose:orthophosphate beta-D-glucosyltransferase (TREGLUDR2)
   phosphate + Trehalose <-> beta D-Glucose 1-phosphate + D-glucose  (cytosol)
   Genes: 879089.6.peg.2886 and (879089.6.peg.2886 or 879089.6.peg.2216)

6. 1,4-beta-D-Glucan glucohydrolase, reversible (BGLAr)
   cellobiose + H2O <-> 2 beta D-glucose  (cytosol)
   Genes: 879089.6.peg.578 or 879089.6.peg.284 or 879089.6.peg.387 or 879089.6.peg.270 or 879089.6.peg.1809 or 879089.6.peg.315 or 879089.6.peg.2836 or 879089.6.peg.2816

7. Maltodextrin glucosidase (dextrin) (DEXTRINASE)
   Dextrin + 5 H2O -> 6 D-glucose  (cytosol)
   Genes: 879089.6.peg.189

8. beta-fructofuranosidase (FFSD), EC 3.2.1.26
   H2O + Sucrose 6-phosphate -> D-Fructose + D-Glucose 6-phosphate  (cytosol)

9. Isomaltose 6-alpha-D-glucanohydrolase (ISOMALT)
   H2O + Isomaltose, Brachiose -> 2 D-glucose  (cytosol)
   Genes: 879089.6.peg.189

10. Maltodextrin glucosidase (maltoheptaose) (MLTG5), EC 3.2.1.20
   H2O + maltoheptaose -> D-glucose + Maltohexaose  (cytosol)
   Genes: 879089.6.peg.189

11. Maltodextrin glucosidase (maltohexaose) (MLTG4), EC 3.2.1.20
   H2O + Maltohexaose -> D-glucose + maltopentaose  (cytosol)
   Genes: 879089.6.peg.189

12. Maltodextrin glucosidase (maltopentaose) (MLTG3), EC 3.2.1.20, 3.2.1.74
   H2O + maltopentaose -> D-glucose + Maltotetraose  (cytosol)
   Genes: 879089.6.peg.189

13. Maltodextrin glucosidase (maltotetraose) (MLTG2)
   H2O + Maltotetraose -> D-glucose + maltotriose  (cytosol)
   Genes: 879089.6.peg.189

14. Maltodextrin Glucosidase (Maltotriose) (MLTG1), EC 3.2.1.20
   H2O + maltotriose -> D-glucose + Maltose  (cytosol)
   Genes: 879089.6.peg.189

15. Alpha-Glucosidase (MALT), EC 3.2.1.20
   H2O + Maltose -> 2 D-glucose  (cytosol)
   Genes: 879089.6.peg.189 or (879089.6.peg.187 or 879089.6.peg.188)

16. maltose O-acetyltransferase (MALTATr), EC 2.3.1.79
   Acetyl-CoA + Maltose <-> Acetyl-maltose + CoA  (cytosol)
   Genes: 879089.6.peg.676 or 879089.6.peg.450

17. trehalose-6-phosphate hydrolase (TRE6PH), EC 3.2.1.122, 3.2.1.93
   H2O + alpha,alpha-Trehalose 6-phosphate -> D-Glucose 6-phosphate + D-glucose  (cytosol)
   Genes: 879089.6.peg.860 or 879089.6.peg.1305

Genes: 879089.6.peg.578, 879089.6.peg.284, 879089.6.peg.387, 879089.6.peg.270, 879089.6.peg.1809, 879089.6.peg.315, 879089.6.peg.2836, 879089.6.peg.2816, 879089.6.peg.189, 879089.6.peg.187, 879089.6.peg.188, 879089.6.peg.676, 879089.6.peg.450, 879089.6.peg.2886, 879089.6.peg.2216, 879089.6.peg.860, 879089.6.peg.1305